Citric Acid Cycle in Pseudomonas aeruginosa PAO1
Subsystem of Model Exported from COBRA Toolbox (medeirosfilho1/Integration-paeruginosa), a genome-scale metabolic model of Pseudomonas aeruginosa PAO1. It holds 8 reactions and 8 genes.
The model file names no subsystems; reactions are grouped by the subsystem or pathway that their identifiers have in BiGG, VMH, KEGG or MetaCyc, so a group may be only a fragment of its pathway.

reaction | equation | compartment | EC | gene rule | PMID
ICDHy_f | Isocitrate + NADP+ -> 2-Oxoglutarate + CO2 + NADPH | cytoplasm | - | icd | -
ICDHy_b | 2-Oxoglutarate + CO2 + NADPH -> Isocitrate + NADP+ | cytoplasm | - | icd | -
Malate dehydrogenase | L-Malate + NAD+ -> H+ + NADH + Oxaloacetate | cytoplasm | 1.1.1.299, 1.1.1.37 | PA1252 | -
Malate dehydrogenase | H+ + NADH + Oxaloacetate -> L-Malate + NAD+ | cytoplasm | 1.1.1.299, 1.1.1.37 | PA1252 | -
Succinate dehydrogenase | FAD + Succinate -> FADH2 + Fumarate | cytoplasm | 1.3.5.1 | sdhC and sdhD and sdhA and sdhB | -
Succinate dehydrogenase | FADH2 + Fumarate -> FAD + Succinate | cytoplasm | 1.3.5.1 | sdhC and sdhD and sdhA and sdhB | -
Succinyl-CoA synthetase (ADP-forming) | ATP C10H12N5O13P3 + CoA + Succinate -> ADP C10H12N5O10P2 + Phosphate + Succinyl-CoA | cytoplasm | 6.2.1.5 | sucC and sucD | -
Succinyl-CoA synthetase (ADP-forming) | ADP C10H12N5O10P2 + Phosphate + Succinyl-CoA -> ATP C10H12N5O13P3 + CoA + Succinate | cytoplasm | 6.2.1.5 | sucC and sucD | -

Genes: icd, PA1252, sdhC, sdhD, sdhA, sdhB, sucC, sucD